Pantothenate and CoA biosynthesis in Porphyromonas gingivalis (strain ATCC BAA-308 / W83)
Subsystem of Path2Models BMID000000141552, a genome-scale metabolic model of Porphyromonas gingivalis (strain ATCC BAA-308 / W83). It holds 17 reactions and 18 genes.
The model assigns no subsystems; reactions are grouped by the KEGG pathway of their KEGG reaction, so a group may be only a fragment of its pathway. Arrows are two-way because the pipeline did not curate directions.

1. L-Valine:2-oxoglutarate aminotransferase, EC 2.6.1.42, 2.6.1.6
   3-methyl-2-oxobutanoate + L-glutamate <=> L-valine zwitterion + 2-oxoglutarate  (intracellular)
   Genes: PG1290 or MetaCyc_GHX8_1171_MONOMER

2. L-aspartate 1-carboxy-lyase (beta-alanine-forming), EC 4.1.1.11, 4.1.1.15
   H(+) + L-aspartate(1-) <=> CO(2) + beta-alanine zwitterion  (intracellular)
   Genes: PG1114 or MetaCyc_GHX8_1013_MONOMER

3. (R)-Pantoate:beta-alanine ligase (AMP-forming), EC 6.3.2.1
   H(+) + diphosphate(3-) + AMP + (R)-pantothenate <=> beta-alanine zwitterion + ATP + (R)-pantoate  (intracellular)
   Genes: PG0477 or MetaCyc_GHX8_430_MONOMER

4. Pantothenate amidohydrolase, EC 3.5.1.22
   H2O + (R)-pantothenate <=> beta-alanine zwitterion + (R)-pantoate  (intracellular)
   Genes: PG0477

5. (R)-Pantoate:NADP+ 2-oxidoreductase, EC 1.1.1.169
   H(+) + NADPH + 2-dehydropantoate <=> NADP(+) + (R)-pantoate  (intracellular)
   Genes: MetaCyc_GHX8_1990_MONOMER

6. N-[(R)-4'-Phosphopantothenoyl]-L-cysteine carboxy-lyase, EC 4.1.1.36
   H(+) + N-[(R)-4-phosphonatopantothenoyl]-L-cysteinate <=> CO(2) + D-pantetheine 4'-phosphate  (intracellular)
   Genes: PG1851 or MetaCyc_GHX8_1670_MONOMER

7. ATP:pantothenate 4'-phosphotransferase, EC 2.7.1.33, 2.7.1.34
   H(+) + D-pantetheine 4'-phosphate + ADP <=> pantetheine + ATP  (intracellular)
   Genes: PG0447

8. ATP:pantetheine-4'-phosphate adenylyltransferase, EC 2.7.7.3
   H(+) + ATP + D-pantetheine 4'-phosphate <=> diphosphate(3-) + 3'-dephospho-CoA(2-)  (intracellular)
   Genes: PG0369 or MetaCyc_GHX8_333_MONOMER

9. ATP:dephospho-CoA 3'-phosphotransferase, EC 2.7.1.24
   H(+) + CoA + ADP <=> ATP + 3'-dephospho-CoA(2-)  (intracellular)
   Genes: PG0483 or MetaCyc_GHX8_435_MONOMER

10. Dephospho-CoA nucleotidohydrolase, EC 3.6.1.9
   H2O + 3'-dephospho-CoA(2-) <=> 2 H(+) + AMP + D-pantetheine 4'-phosphate  (intracellular)
   Genes: PG0369

11. [Acyl-carrier-protein] 4'-pantetheine-phosphohydrolase, EC 3.1.4.14
   H2O + holo-[acyl-carrier protein] <=> apo-[acyl-carrier protein] + D-pantetheine 4'-phosphate  (intracellular)

12. CoA:apo-[acyl-carrier-protein] pantetheinephosphotransferase, EC 2.7.8.-, 2.7.8.7
   CoA + apo-[acyl-carrier protein] <=> adenosine 3',5'-bisphosphate + holo-[acyl-carrier protein]  (intracellular)
   Genes: MetaCyc_GHX8_247_MONOMER

13. (R)-4'-Phosphopantothenate:L-cysteine ligase, EC 6.3.2.5
   H(+) + diphosphate(3-) + AMP + N-[(R)-4-phosphonatopantothenoyl]-L-cysteinate <=> ATP + (R)-4'-phosphopantothenate + L-cysteine zwitterion  (intracellular)
   Genes: PG1851

14. (R)-4'-Phosphopantothenate:L-cysteine ligase, EC 6.3.2.5
   (R)-4'-phosphopantothenate + L-cysteine zwitterion + CTP(3-) <=> H(+) + diphosphate(3-) + CMP + N-[(R)-4-phosphonatopantothenoyl]-L-cysteinate  (intracellular)
   Genes: PG1851 or MetaCyc_GHX8_1670_MONOMER

15. ATP:pantothenate 4'-phosphotransferase, EC 2.7.1.33
   H(+) + N-[(R)-4-phosphonatopantothenoyl]-L-cysteinate + ADP <=> ATP + N-[(R)-pantothenoyl]-L-cysteinate  (intracellular)
   Genes: PG0447

16. ATP:pantothenate 4'-phosphotransferase, EC 2.7.1.33
   H(+) + (R)-4'-phosphopantothenate + ADP <=> ATP + (R)-pantothenate  (intracellular)
   Genes: PG0447 or MetaCyc_GHX8_404_MONOMER

17. 5,10-Methylenetetrahydrofolate:3-methyl-2-oxobutanoate hydroxymethyltransferase, EC 2.1.2.11
   (6R)-5,10-methylenetetrahydrofolate + H2O + 3-methyl-2-oxobutanoate <=> (6S)-5,6,7,8-tetrahydrofolate + 2-dehydropantoate  (intracellular)
   Genes: PG0588 or MetaCyc_GHX8_537_MONOMER

Genes: PG1290, MetaCyc_GHX8_1171_MONOMER, PG0477, MetaCyc_GHX8_430_MONOMER, PG1114, MetaCyc_GHX8_1013_MONOMER, PG0483, MetaCyc_GHX8_435_MONOMER, PG0447, PG1851, MetaCyc_GHX8_1670_MONOMER, MetaCyc_GHX8_404_MONOMER, PG0588, MetaCyc_GHX8_537_MONOMER, PG0369, MetaCyc_GHX8_333_MONOMER, MetaCyc_GHX8_1990_MONOMER, MetaCyc_GHX8_247_MONOMER